HS_578T (SysBioChalmers/EnzymeConstrained_humanModels): Oxidative phosphorylation
Organism: Homo sapiens
9 reactions and 100 genes.

1. HMR_3975, EC 3.6.1.1
   H2O + PPi -> H+ + 2 Pi  (endoplasmic reticulum)
   Genes: LHPP or PPA2 or PRUNE1 or PPA1
   Evidence: PMID 10542310, 16300924

2. HMR_3977, EC 3.6.1.1
   H2O + PPi -> H+ + 2 Pi  (cytosol)
   Genes: LHPP or PPA2 or PRUNE1 or PPA1
   Evidence: PMID 10542310, 16300924

3. HMR_3979, EC 3.6.1.1
   H2O + PPi -> H+ + 2 Pi  (peroxisome)
   Genes: LHPP or PPA2 or PRUNE1 or PPA1
   Evidence: PMID 10542310, 16300924

4. HMR_6911, EC 1.5.5.1
   FADH2 + ubiquinone <-> FAD + ubiquinol  (mitochondria)
   Genes: ETFB or ETFA or SDHC or ETFDH

5. HMR_6912, EC 3.6.1.1
   H2O + PPi -> H+ + 2 Pi  (mitochondria)
   Genes: LHPP or PPA2 or PRUNE1 or PPA1
   Evidence: PMID 10542310, 16300924

6. HMR_6916, EC 3.6.1.3, 3.6.1.5, 3.6.3.1, 3.6.3.10, 3.6.3.14, 3.6.3.8, 3.6.3.9, 3.6.4.3, 3.6.4.4, 3.6.4.6, 3.6.4.12, 3.6.4.13
   ADP [mitochondria] + Pi [mitochondria] + 3 H+ [inner mitochondria] -> ATP [mitochondria] + 2 H+ [mitochondria] + H2O [mitochondria]
   Genes: ATP5F1D and ATP5F1B and ATP5PB and ATP5F1E and ATP5MC2 and ATP5F1A and ATP5MC3 and ATP5PF and ATP5MJ and ATP5MC1 and ATP5F1C and ATP5MG and ATP5PD and ATP5ME and ATP5MK and MT-ATP6 and MT-ATP8 and ATP5MF and ATP5PO
   Evidence: PMID 2687158

7. HMR_6921, EC 1.6.5.3
   5 H+ [mitochondria] + NADH [mitochondria] + ubiquinone [mitochondria] -> NAD+ [mitochondria] + ubiquinol [mitochondria] + 4 H+ [inner mitochondria]
   Genes: NDUFAB1 and NDUFS1 and NDUFB4 and NDUFB2 and NDUFB7 and NDUFC1 and NDUFS8 and NDUFS7 and NDUFB3 and NDUFA8 and NDUFA1 and NDUFA5 and NDUFA10 and NDUFA2 and NDUFB5 and NDUFA9 and NDUFB10 and NDUFS6 and NDUFB11 and NDUFB9 and NDUFC2 and NDUFS2 and NDUFV3 and NDUFS4 and NDUFB6 and NDUFB8 and NDUFV1 and NDUFS5 and NDUFA3 and NDUFA11 and NDUFV2 and NDUFB1 and NDUFA12 and NDUFA6 and NDUFA13 and COXFA4 and MT-ND6 and MT-ND2 and MT-ND5 and MT-ND3 and MT-ND4 and MT-ND1 and MT-ND4L and NDUFS3
   Evidence: PMID 8443209

8. HMR_6918, EC 1.10.2.2
   2 ferricytochrome C [mitochondria] + 2 H+ [mitochondria] + ubiquinol [mitochondria] -> 2 ferrocytochrome C [mitochondria] + ubiquinone [mitochondria] + 4 H+ [inner mitochondria]
   Genes: UQCRC1 and UQCR11 and UQCRC2 and UQCRB and UQCRQ and UQCRFS1 and UQCRH and CYC1 and UQCR10 and MT-CYB
   Evidence: PMID 459885

9. CYOOm3i
   4 ferrocytochrome C [mitochondria] + 7.92 H+ [mitochondria] + O2 [mitochondria] -> 4 ferricytochrome C [mitochondria] + 1.96 H2O [mitochondria] + 0.02 O2- [mitochondria] + 4 H+ [inner mitochondria]
   Genes: COX6A1 and COX7A2 and COX6B1 and COX7C and COX4I2 and COX4I1 and COX7B and COX5B and COX6A2 and COX6B2 and COX7A1 and COX6C and COX7B2 and COX8A and COX5A and COX8C and MT-CO2 and MT-CO1 and MT-CO3

Genes: LHPP, PPA2, PRUNE1, PPA1, ETFB, ETFA, SDHC, ETFDH, ATP5F1D, ATP5F1B, ATP5PB, ATP5F1E, ATP5MC2, ATP5F1A, ATP5MC3, ATP5PF, ATP5MJ, ATP5MC1, ATP5F1C, ATP5MG, ATP5PD, ATP5ME, ATP5MK, MT-ATP6, MT-ATP8, ATP5MF, ATP5PO, UQCRC1, UQCR11, UQCRC2, UQCRB, UQCRQ, UQCRFS1, UQCRH, CYC1, UQCR10, MT-CYB, NDUFAB1, NDUFS1, NDUFB4, NDUFB2, NDUFB7, NDUFC1, NDUFS8, NDUFS7, NDUFB3, NDUFA8, NDUFA1, NDUFA5, NDUFA10, NDUFA2, NDUFB5, NDUFA9, NDUFB10, NDUFS6, NDUFB11, NDUFB9, NDUFC2, NDUFS2, NDUFV3, NDUFS4, NDUFB6, NDUFB8, NDUFV1, NDUFS5, NDUFA3, NDUFA11, NDUFV2, NDUFB1, NDUFA12, NDUFA6, NDUFA13, COXFA4, MT-ND6, MT-ND2, MT-ND5, MT-ND3, MT-ND4, MT-ND1, MT-ND4L, NDUFS3, COX6A1, COX7A2, COX6B1, COX7C, COX4I2, COX4I1, COX7B, COX5B, COX6A2, COX6B2, COX7A1, COX6C, COX7B2, COX8A, COX5A, COX8C, MT-CO2, MT-CO1, MT-CO3